formaldehyde assimilation II (assimilatory RuMP Cycle) in an organism or community that the file does not name
Subsystem of akk_GCF_018847015.1 (Zhangjyfree/fast-mic-manuscript), a genome-scale metabolic model of an organism or community that the file does not name. It holds 33 reactions and 4 genes.

1. ATP:D-fructose-6-phosphate 1-phosphotransferase, EC 2.7.1.11
   ATP + D-fructose-6-phosphate -> H+ + ADP + D-fructose-1,6-bisphosphate  (cytosol)
   Genes: NZ_CP072018_1_1718 or NZ_CP072018_1_282

2. D-fructose-1,6-bisphosphate D-glyceraldehyde-3-phosphate-lyase (glycerone-phosphate-forming), EC 4.1.2.13
   D-fructose-1,6-bisphosphate <-> Glycerone-phosphate + Glyceraldehyde3-phosphate  (cytosol)
   Genes: NZ_CP072018_1_856

3. Sedoheptulose 1,7-bisphosphate D-glyceraldehyde-3-phosphate-lyase, EC 4.1.2.13
   Sedoheptulose 1,7-bisphosphate <-> Glycerone-phosphate + D-Erythrose4-phosphate  (cytosol)
   Genes: NZ_CP072018_1_856

4. D-Fructose 1-phosphate D-glyceraldehyde-3-phosphate-lyase, EC 4.1.2.13
   D-fructose-1-phosphate <-> Glycerone-phosphate + D-Glyceraldehyde  (cytosol)
   Genes: NZ_CP072018_1_856

5. beta-D-fructose-1,6-bisphosphate D-glyceraldehyde-3-phosphate-lyase (glycerone-phosphate-forming), EC 4.1.2.13
   1,6-di-O-phosphonato-beta-D-fructofuranose <-> Glycerone-phosphate + Glyceraldehyde3-phosphate  (cytosol)
   Genes: NZ_CP072018_1_856

6. D-Fructose 6-phosphate:D-glyceraldehyde-3-phosphate glycolaldehyde transferase, EC 2.2.1.1
   D-fructose-6-phosphate + Glyceraldehyde3-phosphate <-> D-Xylulose5-phosphate + D-Erythrose4-phosphate  (cytosol)
   Genes: NZ_CP072018_1_1327

7. D-Ribulose-5-phosphate 3-epimerase, EC 5.1.3.1
   D-Ribulose5-phosphate <-> D-Xylulose5-phosphate  (cytosol)

8. Sedoheptulose-7-phosphate:D-glyceraldehyde-3-phosphate glycolaldehyde transferase, EC 2.2.1.1
   Glyceraldehyde3-phosphate + Sedoheptulose7-phosphate <-> ribose-5-phosphate + D-Xylulose5-phosphate  (cytosol)
   Genes: NZ_CP072018_1_1327

9. D-ribose-5-phosphate aldose-ketose-isomerase, EC 5.3.1.6
   ribose-5-phosphate <-> D-Ribulose5-phosphate  (cytosol)

10. D-ribose-5-phosphate aldose-ketose-isomerase, EC 5.3.1.6
   alpha-D-Ribose 5-phosphate <-> D-Ribulose5-phosphate  (cytosol)

11. sedoheptulose-7-phosphate:D-glyceraldehyde-3-phosphate glycolaldehydetransferase, EC 2.2.1.1
   ribose-5-phosphate + Aminofructose 6-phosphate <-> Sedoheptulose7-phosphate + Iminoerythrose 4-phosphate  (cytosol)
   Genes: NZ_CP072018_1_1327

12. ATP:Sedoheptulose 7-phosphate 1-phosphotransferase, EC 2.7.1.11
   ATP + Sedoheptulose7-phosphate -> H+ + ADP + Sedoheptulose 1,7-bisphosphate  (cytosol)
   Genes: NZ_CP072018_1_1718 or NZ_CP072018_1_282

13. CTP:Sedoheptulose 7-phosphate 1-phosphotransferase, EC 2.7.1.11
   CTP + Sedoheptulose7-phosphate -> H+ + CDP + Sedoheptulose 1,7-bisphosphate  (cytosol)
   Genes: NZ_CP072018_1_1718 or NZ_CP072018_1_282

14. UTP:Sedoheptulose 7-phosphate 1-phosphotransferase, EC 2.7.1.11
   UTP + Sedoheptulose7-phosphate -> H+ + UDP + Sedoheptulose 1,7-bisphosphate  (cytosol)
   Genes: NZ_CP072018_1_1718 or NZ_CP072018_1_282

15. ITP:Sedoheptulose 7-phosphate 1-phosphotransferase, EC 2.7.1.11
   ITP + Sedoheptulose7-phosphate -> H+ + IDP + Sedoheptulose 1,7-bisphosphate  (cytosol)
   Genes: NZ_CP072018_1_1718 or NZ_CP072018_1_282

16. D-Sedoheptulose-7-phosphate:thiamin diphosphate glycolaldehydetransferase, EC 2.2.1.1
   TPP + Sedoheptulose7-phosphate <-> ribose-5-phosphate + 2-(1,2-Dihydroxyethyl)-TPP  (cytosol)
   Genes: NZ_CP072018_1_1327

17. D-xylulose-5-phosphate:thiamin diphosphate glycolaldehydetransferase, EC 2.2.1.1
   TPP + D-Xylulose5-phosphate <-> Glyceraldehyde3-phosphate + 2-(1,2-Dihydroxyethyl)-TPP  (cytosol)
   Genes: NZ_CP072018_1_1327

18. Sedoheptulose-7-phosphate:D-glyceraldehyde-3-phosphate glycolaldehyde transferase, EC 2.2.1.1
   Glyceraldehyde3-phosphate + Sedoheptulose7-phosphate <-> D-Xylulose5-phosphate + alpha-D-Ribose 5-phosphate  (cytosol)
   Genes: NZ_CP072018_1_1327

19. beta-D-Fructose 6-phosphate:D-glyceraldehyde-3-phosphate glycolaldehyde transferase, EC 2.2.1.1
   Glyceraldehyde3-phosphate + 6-O-phosphonato-beta-D-fructofuranose <-> D-Xylulose5-phosphate + D-Erythrose4-phosphate  (cytosol)
   Genes: NZ_CP072018_1_1327

20. sedoheptulose-7-phosphate:D-glyceraldehyde-3-phosphate glycolaldehydetransferase, EC 2.2.1.1
   Aminofructose 6-phosphate + alpha-D-Ribose 5-phosphate <-> Sedoheptulose7-phosphate + Iminoerythrose 4-phosphate  (cytosol)
   Genes: NZ_CP072018_1_1327

21. D-Sedoheptulose-7-phosphate:thiamin diphosphate glycolaldehydetransferase, EC 2.2.1.1
   TPP + Sedoheptulose7-phosphate <-> 2-(1,2-Dihydroxyethyl)-TPP + alpha-D-Ribose 5-phosphate  (cytosol)
   Genes: NZ_CP072018_1_1327

22. CTP:D-fructose-6-phosphate 1-phosphotransferase, EC 2.7.1.11
   CTP + D-fructose-6-phosphate -> H+ + CDP + D-fructose-1,6-bisphosphate  (cytosol)
   Genes: NZ_CP072018_1_1718 or NZ_CP072018_1_282

23. UTP:D-fructose-6-phosphate 1-phosphotransferase, EC 2.7.1.11
   UTP + D-fructose-6-phosphate -> H+ + UDP + D-fructose-1,6-bisphosphate  (cytosol)
   Genes: NZ_CP072018_1_1718 or NZ_CP072018_1_282

24. ITP:D-fructose-6-phosphate 1-phosphotransferase, EC 2.7.1.11
   ITP + D-fructose-6-phosphate -> H+ + IDP + D-fructose-1,6-bisphosphate  (cytosol)
   Genes: NZ_CP072018_1_1718 or NZ_CP072018_1_282

25. ATP:D-tagatose-6-phosphate 1-phosphotransferase, EC 2.7.1.11
   ATP + D-Tagatose 6-phosphate -> H+ + ADP + D-Tagatose 1,6-biphosphate  (cytosol)
   Genes: NZ_CP072018_1_1718 or NZ_CP072018_1_282

26. CTP:D-Tagatose 6-phosphate 1-phosphotransferase, EC 2.7.1.11
   CTP + D-Tagatose 6-phosphate -> H+ + CDP + D-Tagatose 1,6-biphosphate  (cytosol)
   Genes: NZ_CP072018_1_1718 or NZ_CP072018_1_282

27. UTP:D-Tagatose 6-phosphate 1-phosphotransferase, EC 2.7.1.11
   UTP + D-Tagatose 6-phosphate -> H+ + UDP + D-Tagatose 1,6-biphosphate  (cytosol)
   Genes: NZ_CP072018_1_1718 or NZ_CP072018_1_282

28. ITP:D-Tagatose 6-phosphate 1-phosphotransferase, EC 2.7.1.11
   ITP + D-Tagatose 6-phosphate -> H+ + IDP + D-Tagatose 1,6-biphosphate  (cytosol)
   Genes: NZ_CP072018_1_1718 or NZ_CP072018_1_282

29. CTP:D-fructose-6-phosphate 1-phosphotransferase, EC 2.7.1.11
   CTP + 6-O-phosphonato-beta-D-fructofuranose -> H+ + CDP + 1,6-di-O-phosphonato-beta-D-fructofuranose  (cytosol)
   Genes: NZ_CP072018_1_1718 or NZ_CP072018_1_282

30. UTP:D-fructose-6-phosphate 1-phosphotransferase, EC 2.7.1.11
   UTP + 6-O-phosphonato-beta-D-fructofuranose -> H+ + UDP + 1,6-di-O-phosphonato-beta-D-fructofuranose  (cytosol)
   Genes: NZ_CP072018_1_1718 or NZ_CP072018_1_282

31. ITP:D-fructose-6-phosphate 1-phosphotransferase, EC 2.7.1.11
   ITP + 6-O-phosphonato-beta-D-fructofuranose -> H+ + IDP + 1,6-di-O-phosphonato-beta-D-fructofuranose  (cytosol)
   Genes: NZ_CP072018_1_1718 or NZ_CP072018_1_282

32. ATP:D-fructose-6-phosphate 1-phosphotransferase, EC 2.7.1.11
   ATP + 6-O-phosphonato-beta-D-fructofuranose -> H+ + ADP + 1,6-di-O-phosphonato-beta-D-fructofuranose  (cytosol)
   Genes: NZ_CP072018_1_1718 or NZ_CP072018_1_282

33. Ribulose Phosphate 3 Epimerase, EC 5.1.3.1
   L-ribulose-5-phosphate <-> L-Xylulose 5-phosphate  (cytosol)

Genes: NZ_CP072018_1_1718, NZ_CP072018_1_282, NZ_CP072018_1_1327, NZ_CP072018_1_856